One subsystem of Enterobacter-Hormaechei (paromita98/RECONSTRUCTION-OF-GENOME-SCALE-METABOLIC-MODEL), a genome-scale metabolic model of Enterobacter hormaechei: 28 reactions and 14 genes.

1. 2,5-dioxopentanoate:NADP+ 5-oxidoreductase, EC 1.2.1.26
   H2O + NADP + 2,5-Dioxopentanoate ⇌ 2 H+ + 2-Oxoglutarate + NADPH  (cytosol)
   Genes: NZ_CP035385_1_1187028_1185559 or NZ_CP035385_1_2208877_2210373 or NZ_CP035385_1_2261572_2263008 or NZ_CP035385_1_2338195_2339535 or NZ_CP035385_1_2487326_2485905 or NZ_CP035385_1_3870163_3868730 or NZ_CP035385_1_4301117_4299681 or NZ_CP035385_1_4646031_4644496 or NZ_CP035385_1_571692_573056 or NZ_CP035385_1_590638_589175
   KEGG R00264; MetaNetX MNXR106443

2. Acetaldehyde:NAD+ oxidoreductase, EC 1.2.1.5
   H2O + NAD + Acetaldehyde → 2 H+ + NADH + Acetate  (cytosol)
   Genes: NZ_CP035385_1_1187031_1185580 or NZ_CP035385_1_2208877_2210373 or NZ_CP035385_1_2261572_2263008 or NZ_CP035385_1_2338195_2339535 or NZ_CP035385_1_2487353_2485905 or NZ_CP035385_1_3870163_3868730 or NZ_CP035385_1_4301117_4299681 or NZ_CP035385_1_4646031_4644496 or NZ_CP035385_1_571692_573056 or NZ_CP035385_1_590638_589175
   KEGG R00710; MetaNetX MNXR95749

3. 3-aminopropanal:NAD+ oxidoreductase, EC 1.2.1.19, 1.5.1.35
   2 H+ + NADH + beta-Alanine ⇌ H2O + NAD + 3-Aminopropanal  (cytosol)
   Genes: NZ_CP035385_1_1187031_1185580 or NZ_CP035385_1_2208877_2210373 or NZ_CP035385_1_2261572_2263008 or NZ_CP035385_1_2487353_2485905 or NZ_CP035385_1_3870163_3868730 or NZ_CP035385_1_4301117_4299681 or NZ_CP035385_1_4646031_4644496 or NZ_CP035385_1_571692_573056 or NZ_CP035385_1_590638_589175
   KEGG R00904; MetaNetX MNXR95748

4. Putrescine:oxygen oxidoreductase (deaminating), EC 1.4.3.22
   H2O + O2 + Putrescine → H2O2 + NH3 + 4-Aminobutanal  (cytosol)
   Genes: NZ_CP035385_1_2216473_2214236
   KEGG R01151; MetaNetX MNXR103334

5. 4-Aminobutyraldehyde:NAD+ oxidoreductase, EC 1.2.1.3, 1.1.1.70
   H2O + NADP + 4-Aminobutanal → 2 H+ + NADPH + GABA  (cytosol)
   Genes: NZ_CP035385_1_1187028_1185559 or NZ_CP035385_1_2208877_2210373 or NZ_CP035385_1_2261572_2263008 or NZ_CP035385_1_2487326_2485905 or NZ_CP035385_1_3870163_3868730 or NZ_CP035385_1_4301117_4299681 or NZ_CP035385_1_4646031_4644496 or NZ_CP035385_1_571692_573056 or NZ_CP035385_1_590638_589175
   KEGG R01986; MetaNetX MNXR94991

6. 4-aminobutanal:NAD+ 1-oxidoreductase, EC 1.2.1.19, 1.5.1.35
   H2O + NAD + 4-Aminobutanal → 2 H+ + NADH + GABA  (cytosol)
   Genes: NZ_CP035385_1_1187028_1185559 or NZ_CP035385_1_2208877_2210373 or NZ_CP035385_1_2261572_2263008 or NZ_CP035385_1_2487326_2485905 or NZ_CP035385_1_3870163_3868730 or NZ_CP035385_1_4301117_4299681 or NZ_CP035385_1_4646031_4644496 or NZ_CP035385_1_571692_573056 or NZ_CP035385_1_590638_589175
   KEGG R02549; MetaNetX MNXR95191

7. D-Glyceraldehyde:NAD+ oxidoreductase, EC 1.2.1.3, 1.1.1.70
   H2O + NAD + D-Glyceraldehyde → 2 H+ + NADH + Glycerate  (cytosol)
   Genes: NZ_CP035385_1_1187028_1185559 or NZ_CP035385_1_2208877_2210373 or NZ_CP035385_1_2261572_2263008 or NZ_CP035385_1_2487326_2485905 or NZ_CP035385_1_3870163_3868730 or NZ_CP035385_1_4301117_4299681 or NZ_CP035385_1_4646031_4644496 or NZ_CP035385_1_571692_573056 or NZ_CP035385_1_590638_589175
   KEGG R01752; MetaNetX MNXR100310

8. 1H-Imidazole-4-ethanamine:oxygen oxidoreductase (deaminating) (copper-containing), EC 1.4.3.22
   H2O + O2 + Histamine → H2O2 + NH3 + Imidazole acetaldehyde  (cytosol)
   Genes: NZ_CP035385_1_2216473_2214236
   KEGG R02150; MetaNetX MNXR95850

9. Imidazole acetaldehyde:NAD+ oxidoreductase, EC 1.2.1.3, 1.1.1.70
   H2O + NAD + Imidazole acetaldehyde ⇌ 2 H+ + NADH + 4-Imidazoleacetate  (cytosol)
   Genes: NZ_CP035385_1_1187028_1185559 or NZ_CP035385_1_2208877_2210373 or NZ_CP035385_1_2261572_2263008 or NZ_CP035385_1_2487326_2485905 or NZ_CP035385_1_3870163_3868730 or NZ_CP035385_1_4301117_4299681 or NZ_CP035385_1_4646031_4644496 or NZ_CP035385_1_571692_573056 or NZ_CP035385_1_590638_589175
   KEGG R04065; MetaNetX MNXR95745

10. Tryptamine:oxygen oxidoreductase(deaminating)(flavin-containing), EC 1.4.3.21, 1.4.3.4, 1.4.3.9
   H2O + O2 + Tryptamine → H2O2 + NH3 + Indoleacetaldehyde  (cytosol)
   Genes: NZ_CP035385_1_2216473_2214236
   KEGG R02173; MetaNetX MNXR104952

11. Indole-3-acetaldehyde:NAD+ oxidoreductase, EC 1.2.1.3, 1.1.1.70
   H2O + NAD + Indoleacetaldehyde ⇌ 2 H+ + NADH + Indoleacetate  (cytosol)
   Genes: NZ_CP035385_1_1187028_1185559 or NZ_CP035385_1_2208877_2210373 or NZ_CP035385_1_2261572_2263008 or NZ_CP035385_1_2487326_2485905 or NZ_CP035385_1_3870163_3868730 or NZ_CP035385_1_4301117_4299681 or NZ_CP035385_1_4646031_4644496 or NZ_CP035385_1_571692_573056 or NZ_CP035385_1_590638_589175
   KEGG R02678; MetaNetX MNXR95744

12. 2-Propyn-1-al:NAD+ oxidoreductase, EC 1.2.1.3, 1.1.1.70
   H2O + NAD + 2-Propyn-1-al ⇌ 2 H+ + NADH + Propynoate  (cytosol)
   Genes: NZ_CP035385_1_1187028_1185559 or NZ_CP035385_1_2208877_2210373 or NZ_CP035385_1_2261572_2263008 or NZ_CP035385_1_2487326_2485905 or NZ_CP035385_1_3870163_3868730 or NZ_CP035385_1_4301117_4299681 or NZ_CP035385_1_4646031_4644496 or NZ_CP035385_1_571692_573056 or NZ_CP035385_1_590638_589175
   KEGG R02940; MetaNetX MNXR107839

13. D-Glucuronolactone:NAD+ oxidoreductase, EC 1.2.1.3, 1.1.1.70
   2 H2O + NAD + Glucurone → 3 H+ + NADH + D-Glucarate  (cytosol)
   Genes: NZ_CP035385_1_1187028_1185559 or NZ_CP035385_1_2208877_2210373 or NZ_CP035385_1_2261572_2263008 or NZ_CP035385_1_2487326_2485905 or NZ_CP035385_1_3870163_3868730 or NZ_CP035385_1_4301117_4299681 or NZ_CP035385_1_4646031_4644496 or NZ_CP035385_1_571692_573056 or NZ_CP035385_1_590638_589175
   KEGG R02957; MetaNetX MNXR95753

14. primary-amine oxidase, EC 1.4.3.21
   H2O + O2 + 1,3-Propanediamine → H2O2 + NH3 + 3-Aminopropanal  (cytosol)
   Genes: NZ_CP035385_1_2216473_2214236
   KEGG R03139; MetaNetX MNXR107977

15. 4-Trimethylammoniobutanal:NAD+ 1-oxidoreductase, EC 1.2.1.47
   H2O + NAD + 4-Trimethylammoniobutanal ⇌ 2 H+ + NADH + gamma-butyrobetaine  (cytosol)
   Genes: NZ_CP035385_1_1187028_1185559 or NZ_CP035385_1_2208877_2210373 or NZ_CP035385_1_2261572_2263008 or NZ_CP035385_1_2487326_2485905 or NZ_CP035385_1_3870163_3868730 or NZ_CP035385_1_4301117_4299681 or NZ_CP035385_1_4646031_4644496 or NZ_CP035385_1_571692_573056 or NZ_CP035385_1_590638_589175
   KEGG R03283; MetaNetX MNXR108074

16. 3,4-Dihydroxyphenylacetaldehyde:NAD+ oxidoreductase, EC 1.2.1.29
   H2O + NAD + Protocatechuatealdehyde ⇌ 2 H+ + NADH + Homoprotocatechuate  (cytosol)
   Genes: NZ_CP035385_1_1187031_1185580 or NZ_CP035385_1_2208877_2210373 or NZ_CP035385_1_2261572_2263008 or NZ_CP035385_1_2338195_2339535 or NZ_CP035385_1_2487353_2485905 or NZ_CP035385_1_3870163_3868730 or NZ_CP035385_1_4301126_4299681 or NZ_CP035385_1_4646031_4644496 or NZ_CP035385_1_571692_573056 or NZ_CP035385_1_590638_589175
   KEGG R03300; MetaNetX MNXR94831

17. (S)-Methylmalonate semialdehyde:NAD+ oxidoreductase, EC 1.2.1.3, 1.1.1.70
   H2O + NAD + 3-Oxo-2-methylpropanoate ⇌ 2 H+ + NADH + Methylmalonate  (cytosol)
   Genes: NZ_CP035385_1_1187028_1185559 or NZ_CP035385_1_2208877_2210373 or NZ_CP035385_1_2261572_2263008 or NZ_CP035385_1_2487326_2485905 or NZ_CP035385_1_3870163_3868730 or NZ_CP035385_1_4301117_4299681 or NZ_CP035385_1_4646031_4644496 or NZ_CP035385_1_571692_573056 or NZ_CP035385_1_590638_589175

18. 3alpha,7alpha-Dihydroxy-5beta-cholestan-26-al:NAD+ oxidoreductase, EC 1.2.1.3, 1.1.1.70
   H2O + NAD + 3alpha,7alpha-Dihydroxy-5beta-cholestan-26-al ⇌ 2 H+ + NADH + 3alpha,7alpha-Dihydroxy-5beta-cholestanate  (cytosol)
   Genes: NZ_CP035385_1_1187028_1185559 or NZ_CP035385_1_2208877_2210373 or NZ_CP035385_1_2261572_2263008 or NZ_CP035385_1_2487326_2485905 or NZ_CP035385_1_3870163_3868730 or NZ_CP035385_1_4301117_4299681 or NZ_CP035385_1_4646031_4644496 or NZ_CP035385_1_571692_573056 or NZ_CP035385_1_590638_589175
   KEGG R04506; MetaNetX MNXR108934

19. 3,4-Dihydroxymandelaldehyde:NAD+ oxidoreductase, EC 1.2.1.5
   H2O + NAD + 3,4-Dihydroxymandelaldehyde ⇌ 2 H+ + NADH + Dihydroxymandelic acid  (cytosol)
   Genes: NZ_CP035385_1_1187031_1185580 or NZ_CP035385_1_2208877_2210373 or NZ_CP035385_1_2261572_2263008 or NZ_CP035385_1_2338195_2339535 or NZ_CP035385_1_2487353_2485905 or NZ_CP035385_1_3870163_3868730 or NZ_CP035385_1_4301117_4299681 or NZ_CP035385_1_4646031_4644496 or NZ_CP035385_1_571692_573056 or NZ_CP035385_1_590638_589175
   KEGG R04882; MetaNetX MNXR109188

20. 3-Methoxy-4-hydroxyphenylglycolaldehyde:NAD+ oxidoreductase, EC 1.2.1.5
   H2O + NAD + 3-Methoxy-4-hydroxyphenylglycolaldehyde ⇌ 2 H+ + NADH + Vanillylmandelic acid  (cytosol)
   Genes: NZ_CP035385_1_1187031_1185580 or NZ_CP035385_1_2208877_2210373 or NZ_CP035385_1_2261572_2263008 or NZ_CP035385_1_2338195_2339535 or NZ_CP035385_1_2487353_2485905 or NZ_CP035385_1_3870163_3868730 or NZ_CP035385_1_4301117_4299681 or NZ_CP035385_1_4646031_4644496 or NZ_CP035385_1_571692_573056 or NZ_CP035385_1_590638_589175
   KEGG R04891; MetaNetX MNXR109196

21. 5-Hydroxyindoleacetaldehyde:NAD+ oxidoreductase, EC 1.2.1.3, 1.1.1.70
   H2O + NAD + 5-Hydroxyindoleacetaldehyde ⇌ 2 H+ + NADH + 5-Hydroxyindoleacetate  (cytosol)
   Genes: NZ_CP035385_1_1187028_1185559 or NZ_CP035385_1_2208877_2210373 or NZ_CP035385_1_2261572_2263008 or NZ_CP035385_1_2487326_2485905 or NZ_CP035385_1_3870163_3868730 or NZ_CP035385_1_4301117_4299681 or NZ_CP035385_1_4646031_4644496 or NZ_CP035385_1_571692_573056 or NZ_CP035385_1_590638_589175
   KEGG R04903; MetaNetX MNXR109205

22. N4-Acetylaminobutanal:NAD+ oxidoreductase, EC 1.2.1.3, 1.1.1.70
   H2O + NAD + N4-Acetylaminobutanal ⇌ 2 H+ + NADH + 4-Acetamidobutanoate  (cytosol)
   Genes: NZ_CP035385_1_1187028_1185559 or NZ_CP035385_1_2208877_2210373 or NZ_CP035385_1_2261572_2263008 or NZ_CP035385_1_2487326_2485905 or NZ_CP035385_1_3870163_3868730 or NZ_CP035385_1_4301117_4299681 or NZ_CP035385_1_4646031_4644496 or NZ_CP035385_1_571692_573056 or NZ_CP035385_1_590638_589175
   KEGG R05050; MetaNetX MNXR101805

23. Chloroacetaldehyde:NAD+ oxidoreductase, EC 1.2.1.3, 1.1.1.70
   H2O + NAD + 2-Chloroethanal ⇌ 2 H+ + NADH + Chloroacetic acid  (cytosol)
   Genes: NZ_CP035385_1_1187028_1185559 or NZ_CP035385_1_2208877_2210373 or NZ_CP035385_1_2261572_2263008 or NZ_CP035385_1_2487326_2485905 or NZ_CP035385_1_3870163_3868730 or NZ_CP035385_1_4301117_4299681 or NZ_CP035385_1_4646031_4644496 or NZ_CP035385_1_571692_573056 or NZ_CP035385_1_590638_589175
   KEGG R05286; MetaNetX MNXR109457

24. rxn03639, EC 1.4.3.21
   H2O + O2 + N-Methylputrescine → H2O2 + NH3 + 4-Methylaminobutanal  (cytosol)
   Genes: NZ_CP035385_1_2216473_2214236
   KEGG R05334; MetaNetX MNXR109492

25. Aldehyde:NAD+ oxidoreductase, EC 1.2.1.3, 1.1.1.70
   H2O + NAD + Perillaldehyde ⇌ 2 H+ + NADH + Perillic acid  (cytosol)
   Genes: NZ_CP035385_1_1187028_1185559 or NZ_CP035385_1_2208877_2210373 or NZ_CP035385_1_2261572_2263008 or NZ_CP035385_1_2487326_2485905 or NZ_CP035385_1_3870163_3868730 or NZ_CP035385_1_4301117_4299681 or NZ_CP035385_1_4646031_4644496 or NZ_CP035385_1_571692_573056 or NZ_CP035385_1_590638_589175
   KEGG R06366; MetaNetX MNXR110183

26. 1-octanal dehydrogenase (NAD+), EC 1.2.1.3, 1.1.1.70
   H2O + NAD + octanal ⇌ 2 H+ + NADH + octanoate  (cytosol)
   Genes: NZ_CP035385_1_1187028_1185559 or NZ_CP035385_1_2208877_2210373 or NZ_CP035385_1_2261572_2263008 or NZ_CP035385_1_2487326_2485905 or NZ_CP035385_1_3870163_3868730 or NZ_CP035385_1_4301117_4299681 or NZ_CP035385_1_4646031_4644496 or NZ_CP035385_1_571692_573056 or NZ_CP035385_1_590638_589175
   MetaNetX MNXR95760

27. fatty aldehyde dehydrogenase, EC 1.2.1.3, 1.1.1.70
   H2O + NAD + 1-Octanal ⇌ 2 H+ + NADH + octanoate  (cytosol)
   Genes: NZ_CP035385_1_1187028_1185559 or NZ_CP035385_1_2208877_2210373 or NZ_CP035385_1_2261572_2263008 or NZ_CP035385_1_2487326_2485905 or NZ_CP035385_1_3870163_3868730 or NZ_CP035385_1_4301117_4299681 or NZ_CP035385_1_4646031_4644496 or NZ_CP035385_1_571692_573056 or NZ_CP035385_1_590638_589175

28. 3-Butyn-1-al:NAD+ oxidoreductase, EC 1.2.1.3, 1.1.1.70
   H2O + NAD + 3-Butyn-1-al ⇌ 2 H+ + NADH + 3-Butynoate  (cytosol)
   Genes: NZ_CP035385_1_1187028_1185559 or NZ_CP035385_1_2208877_2210373 or NZ_CP035385_1_2261572_2263008 or NZ_CP035385_1_2487326_2485905 or NZ_CP035385_1_3870163_3868730 or NZ_CP035385_1_4301117_4299681 or NZ_CP035385_1_4646031_4644496 or NZ_CP035385_1_571692_573056 or NZ_CP035385_1_590638_589175

Subsystem: histamine degradation